output_orthofinder_from_ec042 (PaulineGHG/aucomana): pentose phosphate pathway (oxidative branch) I
Organism: an organism or community that the file does not name
3 reactions and 3 genes.

- D-glucopyranose 6-phosphate + NADP+ → 6-phospho D-glucono-1,5-lactone + NADPH + H+ in the cytosol. glucose 6-phosphate 1-dehydrogenase, encoded by c2265.
- 6-phospho D-glucono-1,5-lactone + H2O → H+ + D-gluconate 6-phosphate in the cytosol. 6-phosphogluconolactonase, encoded by c0844.
- D-gluconate 6-phosphate + NADP+ → D-ribulose 5-phosphate + CO2 + NADPH in the cytosol. 6-phosphogluconate dehydrogenase, decarboxylating, encoded by c2556.

Genes: c0844, c2265, c2556